One subsystem of GCA_000156175.1 (dienerlab/2026_strain_course), a genome-scale metabolic model of an organism or community that the file does not name: 7 reactions and 1 gene.

1. citrate hydroxymutase, EC 4.2.1.3
   Citrate <=> Isocitrate  (cytosol)
   Genes: GG692710_1_864
   KEGG R01324; MetaNetX MNXR95384

2. isocitrate hydro-lyase (cis-aconitate-forming), EC 4.2.1.3
   Isocitrate <=> H2O + cis-Aconitate  (cytosol)
   Genes: GG692710_1_864
   KEGG R01900; MetaNetX MNXR95387

3. citrate hydro-lyase (cis-aconitate-forming), EC 4.2.1.3
   Citrate <=> H2O + cis-Aconitate  (cytosol)
   Genes: GG692710_1_864
   KEGG R01325; MetaNetX MNXR95386

4. isocitrate hydro-lyase (cis-aconitate-forming), EC 4.2.1.3
   D-threo-Isocitric acid <=> H2O + cis-Aconitate  (cytosol)
   Genes: GG692710_1_864

5. isocitrate hydro-lyase (cis-aconitate-forming), EC 4.2.1.3
   D-erythro-Isocitric acid <=> H2O + cis-Aconitate  (cytosol)
   Genes: GG692710_1_864

6. citrate hydroxymutase, EC 4.2.1.3
   Citrate <=> D-threo-Isocitric acid  (cytosol)
   Genes: GG692710_1_864

7. citrate hydroxymutase, EC 4.2.1.3
   Citrate <=> D-erythro-Isocitric acid  (cytosol)
   Genes: GG692710_1_864

Subsystem: glyoxylate cycle